Pyrimidine metabolism in Siansivirga zeaxanthinifaciens CC-SAMT-1
Subsystem of KBase model GCF_000941055.1, a genome-scale metabolic model of Siansivirga zeaxanthinifaciens CC-SAMT-1. It holds 43 reactions and 38 genes.
The model file names no subsystems; reactions are grouped by the subsystem or pathway that their identifiers have in BiGG, VMH, KEGG or MetaCyc, so a group may be only a fragment of its pathway.

1. ATP:CMP phosphotransferase (rxn00364_c0), EC 2.7.4.14, 2.7.4.25
   ATP + CMP + H+ <-> ADP + CDP  (cytosol)
   Genes: AW14_RS11955
   KEGG R00512

2. 2'-Deoxycytidine diphosphate:oxidized-thioredoxin 2'-oxidoreductase (rxn06076_c0), EC 1.17.4.1
   CDP + trdrd -> H2O + dCDP + trdox  (cytosol)
   Genes: AW14_RS03995 or AW14_RS03985
   KEGG R02024

3. ATP:dCDP phosphotransferase (rxn01673_c0), EC 2.7.4.6
   ATP + dCDP <-> ADP + dCTP  (cytosol)
   Genes: AW14_RS08435
   KEGG R02326

4. ATP:dCMP phosphotransferase (rxn01219_c0), EC 2.7.4.14, 2.7.4.25
   ATP + H+ + dCMP <-> ADP + dCDP  (cytosol)
   Genes: AW14_RS11955
   KEGG R01665

5. NADPH:oxidized-thioredoxin oxidoreductase (rxn05289_c0), EC 1.6.4.5, 1.8.1.9
   NADPH + H+ + trdox <-> NADP + trdrd  (cytosol)
   Genes: AW14_RS14045 and AW14_RS08600 and AW14_RS05960
   KEGG R02016

6. 2'-Deoxyuridine 5'-diphosphate:oxidized-thioredoxin 2'-oxidoreductase (rxn06075_c0), EC 1.17.4.1
   UDP + trdrd -> H2O + dUDP + trdox  (cytosol)
   Genes: AW14_RS03995 or AW14_RS03985
   KEGG R02018

7. ATP:dUDP phosphotransferase (rxn01678_c0), EC 2.7.4.6
   ATP + dUDP <-> ADP + dUTP  (cytosol)
   Genes: AW14_RS08435
   KEGG R02331

8. dUTP nucleotidohydrolase (rxn01519_c0), EC 3.6.1.19, 3.6.1.23
   H2O + dUTP -> PPi + 2 H+ + dUMP  (cytosol)
   Genes: AW14_RS03390
   KEGG R02100

9. ATP:deoxyuridine 5'-phosphotransferase (rxn01518_c0), EC 2.7.1.21
   ATP + Deoxyuridine <-> ADP + H+ + dUMP  (cytosol)
   Genes: AW14_RS04705
   KEGG R02099

10. 2'-Deoxyuridine 5'-monophosphate phosphohydrolase (rxn01521_c0), EC 3.1.3.5
   H2O + dUMP -> Phosphate + Deoxyuridine  (cytosol)
   Genes: (AW14_RS13485 and AW14_RS13480) or AW14_RS00165
   KEGG R02102

11. deoxyuridine:orthophosphate 2-deoxy-D-ribosyltransferase (rxn01799_c0), EC 2.4.2.1, 2.4.2.23, 2.4.2.3
   Phosphate + Deoxyuridine <-> Uracil + deoxyribose-1-phosphate  (cytosol)
   Genes: AW14_RS11345 and AW14_RS01570 and AW14_RS10800
   KEGG R02484

12. uracil hydro-lyase (adding D-ribose 5-phosphate;pseudouridine-5'-phosphate-forming) (rxn00776_c0), EC 3.2.-.-, 4.2.1.70
   Uracil + ribose-5-phosphate -> H2O + Pseudouridine 5'-phosphate  (cytosol)
   Genes: (AW14_RS02235 and AW14_RS07470 and AW14_RS08950 and AW14_RS11635) or (AW14_RS01745 and AW14_RS10830 and AW14_RS00945)
   KEGG R01055

13. UMP:diphosphate phospho-alpha-D-ribosyltransferase (rxn00711_c0), EC 2.4.2.9
   Uracil + PRPP -> PPi + H+ + UMP  (cytosol)
   Genes: AW14_RS13735 and AW14_RS10850
   KEGG R00966

14. Uridine 5'-monophosphate phosphohydrolase (rxn00708_c0), EC 3.1.3.5
   H2O + UMP -> Phosphate + Uridine  (cytosol)
   Genes: AW14_RS13485 and AW14_RS13480
   KEGG R00963

15. GTP:uridine 5'-phosphotransferase (rxn00713_c0), EC 2.7.1.48
   GTP + Uridine <-> GDP + H+ + UMP  (cytosol)
   Genes: AW14_RS08550
   KEGG R00968

16. ATP:uridine 5'-phosphotransferase (rxn00709_c0), EC 2.7.1.48
   ATP + Uridine <-> ADP + H+ + UMP  (cytosol)
   Genes: AW14_RS08550
   KEGG R00964

17. ITP:uridine 5'-phosphotransferase (rxn00715_c0), EC 2.7.1.48
   ITP + Uridine <-> H+ + IDP + UMP  (cytosol)
   Genes: AW14_RS08550
   KEGG R00970

18. ITP:cytidine 5'-phosphotransferase (rxn00707_c0), EC 2.7.1.48
   ITP + Cytidine <-> CMP + H+ + IDP  (cytosol)
   Genes: AW14_RS11955
   KEGG R00962

19. ATP:UMP phosphotransferase (rxn00119_c0), EC 2.7.4.14, 2.7.4.22, 2.7.4.4
   ATP + H+ + UMP -> ADP + UDP  (cytosol)
   KEGG R00158

20. UDP-glucose glucophosphohydrolase (rxn00212_c0), EC 3.6.1.45, 3.6.1.8, 3.6.1.9
   2 H+ + Glucose-1-phosphate + UMP -> H2O + UDP-glucose  (cytosol)
   KEGG R00287

21. 5,10-Methylenetetrahydrofolate:dUMP C-methyltransferase (rxn01520_c0), EC 2.1.1.45
   5-10-Methylenetetrahydrofolate + dUMP -> dTMP + Dihydrofolate  (cytosol)
   Genes: AW14_RS05695
   KEGG R02101

22. Thymidylate 5'-phosphohydrolase (rxn01145_c0), EC 3.1.3.35, 3.1.3.5
   H2O + dTMP -> Phosphate + Thymidine  (cytosol)
   Genes: AW14_RS13480 and AW14_RS13485
   KEGG R01569

23. ATP:thymidine 5'-phosphotransferase (rxn01143_c0), EC 2.7.1.21
   ATP + Thymidine <-> ADP + H+ + dTMP  (cytosol)
   Genes: AW14_RS04705
   KEGG R01567

24. ATP:dTMP phosphotransferase (rxn01513_c0), EC 2.7.4.12, 2.7.4.13, 2.7.4.9
   ATP + H+ + dTMP -> ADP + dTDP  (cytosol)
   KEGG R02094

25. ATP:dTDP phosphotransferase (rxn01512_c0), EC 2.7.4.6
   ATP + dTDP <-> ADP + TTP  (cytosol)
   Genes: AW14_RS08435
   KEGG R02093

26. ATP:CDP phosphotransferase (rxn00409_c0), EC 2.7.4.6
   ATP + CDP <-> ADP + CTP  (cytosol)
   Genes: AW14_RS08435
   KEGG R00570

27. UTP:ammonia ligase(ADP-forming) (rxn00410_c0), EC 6.3.4.2
   ATP + NH3 + UTP <-> ADP + Phosphate + CTP + 2 H+  (cytosol)
   Genes: AW14_RS10405
   KEGG R00571

28. 2'-Deoxycytidine 5'-monophosphate phosphohydrolase (rxn01218_c0), EC 3.1.3.-, 3.1.3.5
   H2O + dCMP -> Phosphate + Deoxycytidine  (cytosol)
   Genes: AW14_RS13485 and AW14_RS13480
   KEGG R01664

29. Deoxycytidine aminohydrolase (rxn01800_c0), EC 3.5.4.14, 3.5.4.5
   H2O + H+ + Deoxycytidine -> NH3 + Deoxyuridine  (cytosol)
   Genes: AW14_RS01445
   KEGG R02485

30. dCMP aminohydrolase (rxn01217_c0), EC 3.5.4.12
   H2O + H+ + dCMP -> NH3 + dUMP  (cytosol)
   Genes: AW14_RS04025
   KEGG R01663

31. Orotidine-5'-phosphate:diphosphate phospho-alpha-D-ribosyl-transferase (rxn01362_c0), EC 2.4.2.10
   PRPP + Orotate -> PPi + H+ + Orotidylic acid  (cytosol)
   Genes: AW14_RS00975
   KEGG R01870

32. orotidine-5'-phosphate carboxy-lyase (UMP-forming) (rxn00710_c0), EC 4.1.1.23
   H+ + Orotidylic acid -> CO2 + UMP  (cytosol)
   Genes: AW14_RS14095
   KEGG R00965

33. (S)-Dihydroorotate amidohydrolase (rxn01465_c0), EC 3.5.2.3
   H2O + S-Dihydroorotate <-> H+ + N-Carbamoyl-L-aspartate  (cytosol)
   Genes: AW14_RS02130 and AW14_RS10240 and AW14_RS06565
   KEGG R01993

34. Cytidine-5'-monophosphate phosphohydrolase (rxn00363_c0), EC 3.1.3.5, 3.1.3.91
   H2O + CMP -> Phosphate + Cytidine  (cytosol)
   Genes: AW14_RS13480 and AW14_RS13485
   KEGG R00511

35. GTP:cytidine 5'-phosphotransferase (rxn00369_c0), EC 2.7.1.-, 2.7.1.48
   GTP + Cytidine <-> GDP + CMP + H+  (cytosol)
   Genes: AW14_RS08550
   KEGG R00517

36. ATP:cytidine 5'-phosphotransferase (rxn00365_c0), EC 2.7.1.-, 2.7.1.213, 2.7.1.48
   ATP + Cytidine <-> ADP + CMP + H+  (cytosol)
   Genes: AW14_RS08550
   KEGG R00513

37. UTP:cytidine 5'-phosphotransferase (rxn00368_c0), EC 2.7.1.48
   UTP + Cytidine <-> UDP + CMP + H+  (cytosol)
   Genes: AW14_RS08550
   KEGG R00516

38. Cytidine aminohydrolase (rxn01368_c0), EC 3.5.4.5
   H2O + H+ + Cytidine -> NH3 + Uridine  (cytosol)
   Genes: AW14_RS01445
   KEGG R01878

39. P1,P4-bis(5'-uridyl)-tetraphosphate uridylohydrolase (rxn00714_c0), EC 3.6.1.17
   H2O + UppppU -> UTP + H+ + UMP  (cytosol)
   Genes: AW14_RS00970
   KEGG R00969

40. UTP:L-glutamine amido-ligase (ADP-forming) (rxn00412_c0), EC 6.3.4.2
   H2O + ATP + L-Glutamine + UTP -> ADP + Phosphate + L-Glutamate + CTP + 2 H+  (cytosol)
   Genes: AW14_RS10405
   KEGG R00573

41. ATP:UDP phosphotransferase (rxn00117_c0), EC 2.7.4.6
   ATP + UDP <-> ADP + UTP  (cytosol)
   Genes: AW14_RS08435
   KEGG R00156

42. hydrogen-carbonate:L-glutamine amido-ligase (ADP-forming, carbamate-phosphorylating) (rxn00414_c0), EC 6.3.5.5
   H2O + 2 ATP + L-Glutamine + H2CO3 -> 2 ADP + Phosphate + L-Glutamate + 2 H+ + Carbamoylphosphate  (cytosol)
   Genes: AW14_RS07220 and AW14_RS01050
   KEGG R00575

43. Carbamoyl-phosphate:L-aspartate carbamoyltransferase (rxn01018_c0), EC 2.1.3.2
   L-Aspartate + Carbamoylphosphate -> Phosphate + H+ + N-Carbamoyl-L-aspartate  (cytosol)
   Genes: AW14_RS10855
   KEGG R01397

Genes: AW14_RS11955, AW14_RS08435, AW14_RS13485, AW14_RS13480, AW14_RS14095, AW14_RS04025, AW14_RS00975, AW14_RS02130, AW14_RS10240, AW14_RS06565, AW14_RS08550, AW14_RS04705, AW14_RS02235, AW14_RS07470, AW14_RS08950, AW14_RS11635, AW14_RS01745, AW14_RS10830, AW14_RS00945, AW14_RS13735, AW14_RS10850, AW14_RS10405, AW14_RS10855, AW14_RS00970, AW14_RS07220, AW14_RS01050, AW14_RS01445, AW14_RS03995, AW14_RS03985, AW14_RS00165, AW14_RS11345, AW14_RS01570, AW14_RS10800, AW14_RS03390, AW14_RS14045, AW14_RS08600, AW14_RS05960, AW14_RS05695